# Biosynthesis of amino acids - Sphingopyxis sp. BSN-002
KEGG pathway spbs01230
Organism: Sphingopyxis sp. BSN-002 (Prokaryotes > Bacteria > Alphaproteobacteria > Sphingopyxis)
Genes are placed on KEGG's reference pathway by orthology. The organism may not use every step.
Class: Pathway map

[Valine/isoleucine biosynthesis, pyruvate => valine / 2-oxobutanoate => isoleucine (module M00019, complete in this genome)]
(1) Pyruvate => (S)-2-Acetolactate. (S)-2-Acetolactate + CO2 <=> 2 Pyruvate (R00226, EC 2.2.1.6). Catalysed by acetolactate synthase I/II/III large subunit: L7H23_04580, L7H23_05245; acetolactate synthase I/III small subunit: ilvN (L7H23_04590).
(2) (S)-2-Acetolactate <=> 3-Hydroxy-3-methyl-2-oxobutanoic acid (R05071, EC 1.1.1.86). Catalysed by ketol-acid reductoisomerase: ilvC (L7H23_04600).
(3) 3-Hydroxy-3-methyl-2-oxobutanoic acid => (R)-2,3-Dihydroxy-3-methylbutanoate. (R)-2,3-Dihydroxy-3-methylbutanoate + NADP+ <=> 3-Hydroxy-3-methyl-2-oxobutanoic acid + NADPH + H+ (R04440, EC 1.1.1.86). Catalysed by ketol-acid reductoisomerase: ilvC.
* Alternative to steps 2-3: (S)-2-Acetolactate => (R)-2,3-Dihydroxy-3-methylbutanoate. (R)-2,3-Dihydroxy-3-methylbutanoate + NADP+ <=> (S)-2-Acetolactate + NADPH + H+ (R04439, EC 1.1.1.86). Catalysed by ketol-acid reductoisomerase: ilvC.
(4) (R)-2,3-Dihydroxy-3-methylbutanoate => 3-Methyl-2-oxobutanoic acid. (R)-2,3-Dihydroxy-3-methylbutanoate <=> 3-Methyl-2-oxobutanoic acid + H2O (R04441, EC 4.2.1.9). Catalysed by dihydroxy-acid dehydratase: ilvD (L7H23_02635).
(5) 3-Methyl-2-oxobutanoic acid <=> L-Valine. L-Valine + 2-Oxoglutarate <=> 3-Methyl-2-oxobutanoic acid + L-Glutamate (R01214, EC 2.6.1.42). Catalysed by branched-chain amino acid aminotransferase: L7H23_02295, L7H23_06980.
(6) New starting compound: 2-Oxobutanoate => (S)-2-Aceto-2-hydroxybutanoate. Pyruvate + 2-Oxobutanoate <=> (S)-2-Aceto-2-hydroxybutanoate + CO2 (R08648, EC 2.2.1.6). Catalysed by acetolactate synthase I/II/III large subunit: L7H23_04580, L7H23_05245; acetolactate synthase I/III small subunit: ilvN.
(7) (S)-2-Aceto-2-hydroxybutanoate <=> (R)-3-Hydroxy-3-methyl-2-oxopentanoate (R05069, EC 1.1.1.86). Catalysed by ketol-acid reductoisomerase: ilvC.
(8) (R)-3-Hydroxy-3-methyl-2-oxopentanoate => (R)-2,3-Dihydroxy-3-methylpentanoate. (R)-2,3-Dihydroxy-3-methylpentanoate + NADP+ <=> (R)-3-Hydroxy-3-methyl-2-oxopentanoate + NADPH + H+ (R05068, EC 1.1.1.86). Catalysed by ketol-acid reductoisomerase: ilvC.
(9) (R)-2,3-Dihydroxy-3-methylpentanoate => (S)-3-Methyl-2-oxopentanoic acid. (R)-2,3-Dihydroxy-3-methylpentanoate <=> (S)-3-Methyl-2-oxopentanoic acid + H2O (R05070, EC 4.2.1.9). Catalysed by dihydroxy-acid dehydratase: ilvD.
(10) (S)-3-Methyl-2-oxopentanoic acid <=> L-Isoleucine. L-Isoleucine + 2-Oxoglutarate <=> (S)-3-Methyl-2-oxopentanoic acid + L-Glutamate (R02199, EC 2.6.1.42). Catalysed by branched-chain amino acid aminotransferase: L7H23_02295, L7H23_06980.

[Lysine biosynthesis, succinyl-DAP pathway, aspartate => lysine (module M00016, complete in this genome)]
(1) L-Aspartate => 4-Phospho-L-aspartate. ATP + L-Aspartate <=> ADP + 4-Phospho-L-aspartate (R00480, EC 2.7.2.4). Catalysed by aspartate kinase: L7H23_06625.
(2) 4-Phospho-L-aspartate => L-Aspartate 4-semialdehyde. L-Aspartate 4-semialdehyde + Orthophosphate + NADP+ <=> 4-Phospho-L-aspartate + NADPH + H+ (R02291, EC 1.2.1.11). Catalysed by aspartate-semialdehyde dehydrogenase: L7H23_13255.
(3) L-Aspartate 4-semialdehyde => (2S,4S)-4-Hydroxy-2,3,4,5-tetrahydrodipicolinate. L-Aspartate 4-semialdehyde + Pyruvate <=> (2S,4S)-4-Hydroxy-2,3,4,5-tetrahydrodipicolinate + H2O (R10147, EC 4.3.3.7). Catalysed by 4-hydroxy-tetrahydrodipicolinate synthase: dapA (L7H23_04940).
(4) (2S,4S)-4-Hydroxy-2,3,4,5-tetrahydrodipicolinate => 2,3,4,5-Tetrahydrodipicolinate. 2,3,4,5-Tetrahydrodipicolinate + NAD+ + H2O <=> (2S,4S)-4-Hydroxy-2,3,4,5-tetrahydrodipicolinate + NADH + H+ (R04198, EC 1.17.1.8). Catalysed by 4-hydroxy-tetrahydrodipicolinate reductase: dapB (L7H23_09360). Alternatively: 2,3,4,5-Tetrahydrodipicolinate + NADP+ + H2O <=> (2S,4S)-4-Hydroxy-2,3,4,5-tetrahydrodipicolinate + NADPH + H+ (R04199, EC 1.17.1.8). Catalysed by 4-hydroxy-tetrahydrodipicolinate reductase: dapB.
(5) 2,3,4,5-Tetrahydrodipicolinate => N-Succinyl-2-L-amino-6-oxoheptanedioate. Succinyl-CoA + 2,3,4,5-Tetrahydrodipicolinate + H2O <=> CoA + N-Succinyl-2-L-amino-6-oxoheptanedioate (R04365, EC 2.3.1.117). Catalysed by 2,3,4,5-tetrahydropyridine-2,6-dicarboxylate N-succinyltransferase: dapD (L7H23_10565).
(6) N-Succinyl-2-L-amino-6-oxoheptanedioate => N-Succinyl-LL-2,6-diaminoheptanedioate. N-Succinyl-LL-2,6-diaminoheptanedioate + 2-Oxoglutarate <=> N-Succinyl-2-L-amino-6-oxoheptanedioate + L-Glutamate (R04475, EC 2.6.1.17). Catalysed by acetylornithine/N-succinyldiaminopimelate aminotransferase: L7H23_00545; N-succinyldiaminopimelate aminotransferase: L7H23_04220.
(7) N-Succinyl-LL-2,6-diaminoheptanedioate => LL-2,6-Diaminoheptanedioate. N-Succinyl-LL-2,6-diaminoheptanedioate + H2O <=> Succinate + LL-2,6-Diaminoheptanedioate (R02734, EC 3.5.1.18). Catalysed by succinyl-diaminopimelate desuccinylase: dapE (L7H23_09155).
(8) LL-2,6-Diaminoheptanedioate <=> meso-2,6-Diaminoheptanedioate (R02735, EC 5.1.1.7). Catalysed by diaminopimelate epimerase: dapF (L7H23_13200).
(9) meso-2,6-Diaminoheptanedioate => L-Lysine. meso-2,6-Diaminoheptanedioate <=> L-Lysine + CO2 (R00451, EC 4.1.1.20). Catalysed by diaminopimelate decarboxylase: L7H23_06150, lysA (L7H23_14685).

[Histidine biosynthesis, PRPP => histidine (module M00026, complete in this genome)]
(1) 5-Phospho-alpha-D-ribose 1-diphosphate => 1-(5-Phospho-D-ribosyl)-ATP. 1-(5-Phospho-D-ribosyl)-ATP + Diphosphate <=> ATP + 5-Phospho-alpha-D-ribose 1-diphosphate (R01071, EC 2.4.2.17). Catalysed by ATP phosphoribosyltransferase: hisG (L7H23_17675); ATP phosphoribosyltransferase regulatory subunit: L7H23_16030.
(2) 1-(5-Phospho-D-ribosyl)-ATP => Phosphoribosyl-AMP. 1-(5-Phospho-D-ribosyl)-ATP + H2O <=> Phosphoribosyl-AMP + Diphosphate (R04035, EC 3.6.1.31). Catalysed by phosphoribosyl-ATP pyrophosphohydrolase: L7H23_11990.
(3) Phosphoribosyl-AMP => 5-(5-Phospho-D-ribosylaminoformimino)-1-(5-phosphoribosyl)-imidazole-4-carboxamide. Phosphoribosyl-AMP + H2O <=> 5-(5-Phospho-D-ribosylaminoformimino)-1-(5-phosphoribosyl)-imidazole-4-carboxamide (R04037, EC 3.5.4.19). Catalysed by phosphoribosyl-AMP cyclohydrolase: hisI (L7H23_02150).
(4) 5-(5-Phospho-D-ribosylaminoformimino)-1-(5-phosphoribosyl)-imidazole-4-carboxamide <=> N-(5'-Phospho-D-1'-ribulosylformimino)-5-amino-1-(5''-phospho-D-ribosyl)-4-imidazolecarboxamide (R04640, EC 5.3.1.16). Catalysed by phosphoribosylformimino-5-aminoimidazole carboxamide ribotide isomerase: hisA (L7H23_08185).
(5) N-(5'-Phospho-D-1'-ribulosylformimino)-5-amino-1-(5''-phospho-D-ribosyl)-4-imidazolecarboxamide => D-erythro-1-(Imidazol-4-yl)glycerol 3-phosphate. N-(5'-Phospho-D-1'-ribulosylformimino)-5-amino-1-(5''-phospho-D-ribosyl)-4-imidazolecarboxamide + L-Glutamine <=> D-erythro-1-(Imidazol-4-yl)glycerol 3-phosphate + 1-(5'-Phosphoribosyl)-5-amino-4-imidazolecarboxamide + L-Glutamate (R04558, EC 4.3.2.10). Catalysed by imidazole glycerol-phosphate synthase subunit HisF: hisF (L7H23_08180); imidazole glycerol-phosphate synthase subunit HisH: hisH (L7H23_08190).
(6) D-erythro-1-(Imidazol-4-yl)glycerol 3-phosphate => 3-(Imidazol-4-yl)-2-oxopropyl phosphate. D-erythro-1-(Imidazol-4-yl)glycerol 3-phosphate <=> 3-(Imidazol-4-yl)-2-oxopropyl phosphate + H2O (R03457, EC 4.2.1.19). Catalysed by imidazoleglycerol-phosphate dehydratase: hisB (L7H23_08195).
(7) 3-(Imidazol-4-yl)-2-oxopropyl phosphate => L-Histidinol phosphate. L-Histidinol phosphate + 2-Oxoglutarate <=> 3-(Imidazol-4-yl)-2-oxopropyl phosphate + L-Glutamate (R03243, EC 2.6.1.9). Catalysed by histidinol-phosphate aminotransferase: hisC (L7H23_10850).
(8) L-Histidinol phosphate => L-Histidinol. L-Histidinol phosphate + H2O <=> L-Histidinol + Orthophosphate (R03013, EC 3.1.3.15). Catalysed by histidinol-phosphatase: hisN (L7H23_10320).
(9) L-Histidinol => L-Histidinal. L-Histidinol + NAD+ <=> L-Histidinal + NADH + H+ (R03012, EC 1.1.1.23). Catalysed by histidinol dehydrogenase: hisD (L7H23_17680).
(10) L-Histidinal => L-Histidine. L-Histidinal + H2O + NAD+ <=> L-Histidine + NADH + H+ (R01163, EC 1.1.1.23). Catalysed by histidinol dehydrogenase: hisD.

[Shikimate pathway, phosphoenolpyruvate + erythrose-4P => chorismate (module M00022, complete in this genome)]
(1) Phosphoenolpyruvate + D-Erythrose 4-phosphate => 2-Dehydro-3-deoxy-D-arabino-heptonate 7-phosphate. Phosphoenolpyruvate + D-Erythrose 4-phosphate + H2O <=> 2-Dehydro-3-deoxy-D-arabino-heptonate 7-phosphate + Orthophosphate (R01826, EC 2.5.1.54). Catalysed by 3-deoxy-7-phosphoheptulonate synthase: L7H23_07360.
(2) 2-Dehydro-3-deoxy-D-arabino-heptonate 7-phosphate => 3-Dehydroquinate. 2-Dehydro-3-deoxy-D-arabino-heptonate 7-phosphate <=> 3-Dehydroquinate + Orthophosphate (R03083, EC 4.2.3.4). Catalysed by 3-dehydroquinate synthase: aroB (L7H23_15300).
(3) 3-Dehydroquinate => 3-Dehydroshikimate. 3-Dehydroquinate <=> 3-Dehydroshikimate + H2O (R03084, EC 4.2.1.10). Catalysed by 3-dehydroquinate dehydratase II: L7H23_16845.
(4) 3-Dehydroshikimate => Shikimate. Shikimate + NADP+ <=> 3-Dehydroshikimate + NADPH + H+ (R02413, EC 1.1.1.25). Catalysed by shikimate dehydrogenase: aroE (L7H23_10630).
(5) Shikimate => Shikimate 3-phosphate. ATP + Shikimate <=> ADP + Shikimate 3-phosphate (R02412, EC 2.7.1.71). Catalysed by shikimate kinase: L7H23_15305.
(6) Shikimate 3-phosphate => 5-O-(1-Carboxyvinyl)-3-phosphoshikimate. Phosphoenolpyruvate + Shikimate 3-phosphate <=> Orthophosphate + 5-O-(1-Carboxyvinyl)-3-phosphoshikimate (R03460, EC 2.5.1.19). Catalysed by 3-phosphoshikimate 1-carboxyvinyltransferase: aroA (L7H23_04135).
(7) 5-O-(1-Carboxyvinyl)-3-phosphoshikimate => Chorismate. 5-O-(1-Carboxyvinyl)-3-phosphoshikimate <=> Chorismate + Orthophosphate (R01714, EC 4.2.3.5). Catalysed by chorismate synthase: aroC (L7H23_17290).

[Tryptophan biosynthesis, chorismate => tryptophan (module M00023, complete in this genome)]
(1) Chorismate => Anthranilate. Chorismate + Ammonia <=> Anthranilate + Pyruvate + H2O (R00985, EC 4.1.3.27). Catalysed by anthranilate synthase component I: trpE (L7H23_02745); anthranilate synthase component II: L7H23_02760. Alternatively: Chorismate + L-Glutamine <=> Anthranilate + Pyruvate + L-Glutamate (R00986, EC 4.1.3.27). Catalysed by anthranilate synthase component I: trpE; anthranilate synthase component II: L7H23_02760.
(2) Anthranilate => N-(5-Phospho-D-ribosyl)anthranilate. N-(5-Phospho-D-ribosyl)anthranilate + Diphosphate <=> Anthranilate + 5-Phospho-alpha-D-ribose 1-diphosphate (R01073, EC 2.4.2.18). Catalysed by anthranilate phosphoribosyltransferase: trpD (L7H23_02765).
(3) N-(5-Phospho-D-ribosyl)anthranilate <=> 1-(2-Carboxyphenylamino)-1-deoxy-D-ribulose 5-phosphate (R03509, EC 5.3.1.24). Catalysed by phosphoribosylanthranilate isomerase: L7H23_01875.
(4) 1-(2-Carboxyphenylamino)-1-deoxy-D-ribulose 5-phosphate => Indoleglycerol phosphate. 1-(2-Carboxyphenylamino)-1-deoxy-D-ribulose 5-phosphate <=> Indoleglycerol phosphate + CO2 + H2O (R03508, EC 4.1.1.48). Catalysed by indole-3-glycerol phosphate synthase: trpC (L7H23_02770).
(5) Indoleglycerol phosphate => L-Tryptophan. L-Serine + Indoleglycerol phosphate <=> L-Tryptophan + D-Glyceraldehyde 3-phosphate + H2O (R02722, EC 4.2.1.20). Catalysed by tryptophan synthase alpha chain: trpA (L7H23_01885); tryptophan synthase beta chain: trpB (L7H23_01880), trpB (L7H23_10995).

[Glycolysis, core module involving three-carbon compounds (module M00002, complete in this genome)]
(1) Glycerone phosphate <=> D-Glyceraldehyde 3-phosphate. D-Glyceraldehyde 3-phosphate <=> Glycerone phosphate (R01015, EC 5.3.1.1). Catalysed by triosephosphate isomerase (TIM): tpiA (L7H23_02735).
(2) D-Glyceraldehyde 3-phosphate <=> 3-Phospho-D-glyceroyl phosphate. D-Glyceraldehyde 3-phosphate + Orthophosphate + NAD+ <=> 3-Phospho-D-glyceroyl phosphate + NADH + H+ (R01061, EC 1.2.1.12). Catalysed by glyceraldehyde 3-phosphate dehydrogenase (phosphorylating): gap (L7H23_00790).
(3) 3-Phospho-D-glyceroyl phosphate <=> 3-Phospho-D-glycerate. ATP + 3-Phospho-D-glycerate <=> ADP + 3-Phospho-D-glyceroyl phosphate (R01512, EC 2.7.2.3). Catalysed by phosphoglycerate kinase: L7H23_00795.
(4) 3-Phospho-D-glycerate <=> 2-Phospho-D-glycerate. 2-Phospho-D-glycerate <=> 3-Phospho-D-glycerate (R01518, EC 5.4.2.11). Catalysed by 2,3-bisphosphoglycerate-dependent phosphoglycerate mutase: gpmA (L7H23_10575).
(5) 2-Phospho-D-glycerate <=> Phosphoenolpyruvate. 2-Phospho-D-glycerate <=> Phosphoenolpyruvate + H2O (R00658, EC 4.2.1.11). Catalysed by enolase 1/2/3: eno (L7H23_05630), eno (L7H23_18415).
(6) Phosphoenolpyruvate => Pyruvate. ATP + Pyruvate <=> ADP + Phosphoenolpyruvate (R00200, EC 2.7.1.40). Catalysed by pyruvate kinase: pyk (L7H23_15660).

[Threonine biosynthesis, aspartate => homoserine => threonine (module M00018, complete in this genome)]
(1) L-Aspartate => 4-Phospho-L-aspartate. Reaction R00480 (L7H23_06625), as in step 1 of module M00016.
(2) 4-Phospho-L-aspartate => L-Aspartate 4-semialdehyde. Reaction R02291 (L7H23_13255), as in step 2 of module M00016.
(3) L-Aspartate 4-semialdehyde => L-Homoserine. L-Homoserine + NAD+ <=> L-Aspartate 4-semialdehyde + NADH + H+ (R01773, EC 1.1.1.3). Catalysed by homoserine dehydrogenase: L7H23_09685. Alternatively: L-Homoserine + NADP+ <=> L-Aspartate 4-semialdehyde + NADPH + H+ (R01775, EC 1.1.1.3). Catalysed by homoserine dehydrogenase: L7H23_09685.
(4) L-Homoserine => O-Phospho-L-homoserine. ATP + L-Homoserine <=> ADP + O-Phospho-L-homoserine (R01771, EC 2.7.1.39). Catalysed by homoserine kinase type II: thrB (L7H23_02990).
(5) O-Phospho-L-homoserine => L-Threonine. O-Phospho-L-homoserine + H2O <=> L-Threonine + Orthophosphate (R01466, EC 4.2.3.1). Catalysed by threonine synthase: L7H23_08125, thrC (L7H23_17140).

[Ornithine biosynthesis, glutamate => ornithine (module M00028, complete in this genome)]
(1) L-Glutamate => N-Acetyl-L-glutamate. Acetyl-CoA + L-Glutamate <=> CoA + N-Acetyl-L-glutamate (R00259, EC 2.3.1.1). Catalysed by glutamate N-acetyltransferase / amino-acid N-acetyltransferase: argJ (L7H23_13425).
(2) N-Acetyl-L-glutamate => N-Acetyl-L-glutamate 5-phosphate. ATP + N-Acetyl-L-glutamate <=> ADP + N-Acetyl-L-glutamate 5-phosphate (R02649, EC 2.7.2.8). Catalysed by acetylglutamate kinase: argB (L7H23_11840).
(3) N-Acetyl-L-glutamate 5-phosphate => N-Acetyl-L-glutamate 5-semialdehyde. N-Acetyl-L-glutamate 5-semialdehyde + Orthophosphate + NADP+ <=> N-Acetyl-L-glutamate 5-phosphate + NADPH + H+ (R03443, EC 1.2.1.38). Catalysed by N-acetyl-gamma-glutamyl-phosphate reductase: argC (L7H23_17535).
(4) N-Acetyl-L-glutamate 5-semialdehyde => N-Acetylornithine. N-Acetylornithine + 2-Oxoglutarate <=> N-Acetyl-L-glutamate 5-semialdehyde + L-Glutamate (R02283, EC 2.6.1.11). Catalysed by acetylornithine/N-succinyldiaminopimelate aminotransferase: L7H23_00545.
(5) N-Acetylornithine => L-Ornithine. N-Acetylornithine + L-Glutamate <=> L-Ornithine + N-Acetyl-L-glutamate (R02282, EC 2.3.1.35). Catalysed by glutamate N-acetyltransferase / amino-acid N-acetyltransferase: argJ.

[Pentose phosphate pathway, non-oxidative phase, fructose-6P => ribose-5P (module M00007, complete in this genome)]
(1) D-Fructose 6-phosphate + D-Glyceraldehyde 3-phosphate <=> D-Erythrose 4-phosphate + D-Xylulose 5-phosphate (R01067, EC 2.2.1.1). Catalysed by transketolase: tkt (L7H23_00785).
(2) D-Erythrose 4-phosphate + D-Fructose 6-phosphate <=> Sedoheptulose 7-phosphate + D-Glyceraldehyde 3-phosphate. Sedoheptulose 7-phosphate + D-Glyceraldehyde 3-phosphate <=> D-Erythrose 4-phosphate + D-Fructose 6-phosphate (R08575, EC 2.2.1.2). Catalysed by transaldolase: fsa (L7H23_15275).
(3) Sedoheptulose 7-phosphate + D-Glyceraldehyde 3-phosphate <=> D-Ribose 5-phosphate + D-Xylulose 5-phosphate (R01641, EC 2.2.1.1). Catalysed by transketolase: tkt.
(4) D-Xylulose 5-phosphate <=> D-Ribulose 5-phosphate. D-Ribulose 5-phosphate <=> D-Xylulose 5-phosphate (R01529, EC 5.1.3.1). Catalysed by ribulose-phosphate 3-epimerase: rpe (L7H23_08285).
(5) D-Ribulose 5-phosphate <=> D-Ribose 5-phosphate. D-Ribose 5-phosphate <=> D-Ribulose 5-phosphate (R01056, EC 5.3.1.6). Catalysed by ribose 5-phosphate isomerase B: rpiB (L7H23_18280).

[Serine biosynthesis, glycerate-3P => serine (module M00020, complete in this genome)]
(1) 3-Phospho-D-glycerate <=> 3-Phosphonooxypyruvate. 3-Phospho-D-glycerate + NAD+ <=> 3-Phosphonooxypyruvate + NADH + H+ (R01513, EC 1.1.1.95). Catalysed by D-3-phosphoglycerate dehydrogenase / 2-oxoglutarate reductase: serA (L7H23_16035).
(2) 3-Phosphonooxypyruvate <=> O-Phospho-L-serine. O-Phospho-L-serine + 2-Oxoglutarate <=> 3-Phosphonooxypyruvate + L-Glutamate (R04173, EC 2.6.1.52). Catalysed by phosphoserine aminotransferase: L7H23_16040.
(3) O-Phospho-L-serine => L-Serine. O-Phospho-L-serine + H2O <=> L-Serine + Orthophosphate (R00582, EC 3.1.3.3). Catalysed by phosphoserine phosphatase: serB (L7H23_04570).

[Citrate cycle, first carbon oxidation, oxaloacetate => 2-oxoglutarate (module M00010, complete in this genome)]
(1) Oxaloacetate + Acetyl-CoA => Citrate. Citrate + CoA <=> Acetyl-CoA + H2O + Oxaloacetate (R00351, EC 2.3.3.1). Catalysed by citrate synthase: L7H23_02800.
(2) Citrate => Isocitrate. Citrate <=> cis-Aconitate + H2O (R01325, EC 4.2.1.3). Catalysed by aconitate hydratase A / 2-methylisocitrate dehydratase: acnA (L7H23_07990). Then: Isocitrate <=> cis-Aconitate + H2O (R01900, EC 4.2.1.3). Catalysed by aconitate hydratase A / 2-methylisocitrate dehydratase: acnA. Alternatively: Citrate <=> Isocitrate (R01324, EC 4.2.1.3). Catalysed by aconitate hydratase A / 2-methylisocitrate dehydratase: acnA.
(3) Isocitrate => 2-Oxoglutarate. Isocitrate + NADP+ <=> Oxalosuccinate + NADPH + H+ (R01899, EC 1.1.1.42). Catalysed by isocitrate dehydrogenase: L7H23_06360. Then: Oxalosuccinate <=> 2-Oxoglutarate + CO2 (R00268, EC 1.1.1.42). Catalysed by isocitrate dehydrogenase: L7H23_06360. Alternatively: Isocitrate + NADP+ <=> 2-Oxoglutarate + CO2 + NADPH + H+ (R00267, EC 1.1.1.42). Catalysed by isocitrate dehydrogenase: L7H23_06360.

[Proline biosynthesis, glutamate => proline (module M00015, complete in this genome)]
(1) L-Glutamate => L-Glutamyl 5-phosphate. ATP + L-Glutamate <=> ADP + L-Glutamyl 5-phosphate (R00239, EC 2.7.2.11). Catalysed by glutamate 5-kinase: proB (L7H23_07415).
(2) L-Glutamyl 5-phosphate => L-Glutamate 5-semialdehyde. L-Glutamate 5-semialdehyde + Orthophosphate + NADP+ <=> L-Glutamyl 5-phosphate + NADPH + H+ (R03313, EC 1.2.1.41). Catalysed by glutamate-5-semialdehyde dehydrogenase: L7H23_14470.
(3) L-Glutamate 5-semialdehyde => (S)-1-Pyrroline-5-carboxylate. L-Glutamate 5-semialdehyde <=> (S)-1-Pyrroline-5-carboxylate + H2O (R03314). Non-enzymatic.
(4) (S)-1-Pyrroline-5-carboxylate => L-Proline. L-Proline + NADP+ <=> (S)-1-Pyrroline-5-carboxylate + NADPH + H+ (R01251, EC 1.5.1.2). Catalysed by pyrroline-5-carboxylate reductase: proC (L7H23_06990).

[Arginine biosynthesis, ornithine => arginine (module M00844, complete in this genome)]
(1) Carbamoyl phosphate + L-Ornithine => L-Citrulline. Carbamoyl phosphate + L-Ornithine <=> Orthophosphate + L-Citrulline (R01398, EC 2.1.3.3). Catalysed by ornithine carbamoyltransferase: argF (L7H23_00550).
(2) L-Citrulline + L-Aspartate => N-(L-Arginino)succinate. ATP + L-Citrulline + L-Aspartate <=> AMP + Diphosphate + N-(L-Arginino)succinate (R01954, EC 6.3.4.5). Catalysed by argininosuccinate synthase: L7H23_15900.
(3) N-(L-Arginino)succinate => L-Arginine + Fumarate. N-(L-Arginino)succinate <=> Fumarate + L-Arginine (R01086, EC 4.3.2.1). Catalysed by argininosuccinate lyase: argH (L7H23_14675).

[Cysteine biosynthesis, serine => cysteine (module M00021, complete in this genome)]
(1) L-Serine => O-Acetyl-L-serine. L-Serine + Acetyl-CoA <=> O-Acetyl-L-serine + CoA (R00586, EC 2.3.1.30). Catalysed by serine O-acetyltransferase: cysE (L7H23_18450).
(2) O-Acetyl-L-serine + Hydrogen sulfide => L-Cysteine. O-Acetyl-L-serine + Hydrogen sulfide <=> L-Cysteine + Acetate (R00897, EC 2.5.1.47). Catalysed by cysteine synthase: cysK (L7H23_02015), L7H23_05975.

[Methionine biosynthesis, aspartate => homoserine => methionine (module M00017, partly present)]
(1) L-Aspartate => 4-Phospho-L-aspartate. Reaction R00480 (L7H23_06625), as in step 1 of module M00016.
(2) 4-Phospho-L-aspartate => L-Aspartate 4-semialdehyde. Reaction R02291 (L7H23_13255), as in step 2 of module M00016.
(3) L-Aspartate 4-semialdehyde => L-Homoserine. Reaction R01773 (L7H23_09685), as in step 3 of module M00018. Alternatively: Reaction R01775 (L7H23_09685), as in step 3 of module M00018.
(4) L-Homoserine => O-Succinyl-L-homoserine. Succinyl-CoA + L-Homoserine <=> CoA + O-Succinyl-L-homoserine (R01777, EC 2.3.1.46). Catalysed by homoserine O-acetyltransferase/O-succinyltransferase: L7H23_02755, L7H23_10845.
(5) O-Succinyl-L-homoserine => L-Cystathionine. Reaction R03260. No gene is listed for this step.
(6) From the product of step 3: L-Homoserine => O-Phospho-L-homoserine. Reaction R01771 (thrB), as in step 4 of module M00018.
(7) O-Phospho-L-homoserine => L-Cystathionine. Reaction R13363. No gene is listed for this step.
(8) L-Cystathionine => L-Homocysteine. L-Cystathionine + H2O <=> L-Homocysteine + Ammonia + Pyruvate (R01286, EC 4.4.1.13). Catalysed by cysteine-S-conjugate beta-lyase: metC (L7H23_08485).
(9) L-Homocysteine => L-Methionine. 5-Methyltetrahydrofolate + L-Homocysteine <=> Tetrahydrofolate + L-Methionine (R00946, EC 2.1.1.13). Catalysed by 5-methyltetrahydrofolate--homocysteine methyltransferase: metH (L7H23_07030), L7H23_07040. Alternatively: 5-Methyltetrahydropteroyltri-L-glutamate + L-Homocysteine <=> Tetrahydropteroyltri-L-glutamate + L-Methionine (R04405, EC 2.1.1.14). Catalysed by 5-methyltetrahydropteroyltriglutamate--homocysteine methyltransferase: metE (L7H23_04675), L7H23_05615.

[Phenylalanine biosynthesis, chorismate => phenylpyruvate => phenylalanine (module M00024, partly present)]
(1) Chorismate <=> Prephenate (R01715, EC 5.4.99.5). Catalysed by chorismate mutase: L7H23_18365.
(2) Prephenate => Phenylpyruvate. Prephenate <=> Phenylpyruvate + H2O + CO2 (R01373, EC 4.2.1.51). Catalysed by prephenate dehydratase: L7H23_16065.
(3) Phenylpyruvate => L-Phenylalanine. L-Phenylalanine + 2-Oxoglutarate <=> Phenylpyruvate + L-Glutamate (R00694, EC 2.6.1.1, 2.6.1.9). Catalysed by aspartate aminotransferase: L7H23_13630; histidinol-phosphate aminotransferase: hisC.

[Isoleucine biosynthesis, pyruvate => 2-oxobutanoate (module M00535, partly present)]
(1) Pyruvate => (R)-2-Methylmalate. Reaction R07399. No gene is listed for this step.
(2) (R)-2-Methylmalate => 2-Methylmaleate. (R)-2-Methylmalate <=> 2-Methylmaleate + H2O (R03896, EC 4.2.1.35). Catalysed by 3-isopropylmalate/(R)-2-methylmalate dehydratase large subunit: leuC (L7H23_05670), leuC (L7H23_14075); 3-isopropylmalate/(R)-2-methylmalate dehydratase small subunit: leuD (L7H23_05665), leuD (L7H23_14070).
(3) 2-Methylmaleate => D-erythro-3-Methylmalate. 2-Methylmaleate + H2O <=> D-erythro-3-Methylmalate (R03898, EC 4.2.1.35). Catalysed by 3-isopropylmalate/(R)-2-methylmalate dehydratase large subunit: leuC; 3-isopropylmalate/(R)-2-methylmalate dehydratase small subunit: leuD.
(4) D-erythro-3-Methylmalate => 2-Oxobutanoate. 2-Oxobutanoate + CO2 + NADH + H+ <=> D-erythro-3-Methylmalate + NAD+ (R00994, EC 1.1.1.85). Catalysed by 3-isopropylmalate dehydrogenase: leuB (L7H23_01780).

[Further reactions]
* L-Threonine => 2-Oxobutanoate. L-Threonine <=> 2-Oxobutanoate + Ammonia (R00996, EC 4.3.1.19). Catalysed by threonine dehydratase: L7H23_02555, L7H23_14975.
* L-Methionine => S-Adenosyl-L-methionine. Orthophosphate + Diphosphate + S-Adenosyl-L-methionine <=> ATP + L-Methionine + H2O (R00177, EC 2.5.1.6). Catalysed by S-adenosylmethionine synthetase: metK (L7H23_08120).
* S-Adenosyl-L-homocysteine => S-Ribosyl-L-homocysteine. S-Adenosyl-L-homocysteine + H2O <=> S-Ribosyl-L-homocysteine + Adenine (R00194, EC 3.2.2.9). Catalysed by adenosylhomocysteine nucleosidase: L7H23_12665.
* L-Arginine => L-Ornithine + Urea. L-Arginine + H2O <=> L-Ornithine + Urea (R00551, EC 3.5.3.1). Catalysed by arginase: speB (L7H23_04905).
* D-Fructose 1,6-bisphosphate <=> D-Glyceraldehyde 3-phosphate. D-Fructose 1,6-bisphosphate <=> Glycerone phosphate + D-Glyceraldehyde 3-phosphate (R01068, EC 4.1.2.13). Catalysed by fructose-bisphosphate aldolase, class I: L7H23_00800.
* Prephenate => 3-(4-Hydroxyphenyl)pyruvate. Prephenate + NAD+ <=> 3-(4-Hydroxyphenyl)pyruvate + CO2 + NADH + H+ (R01728, EC 1.3.1.12). Catalysed by cyclohexadieny/prephenate dehydrogenase: L7H23_10855.
* 3-(4-Hydroxyphenyl)pyruvate => L-Tyrosine. L-Tyrosine + 2-Oxoglutarate <=> 3-(4-Hydroxyphenyl)pyruvate + L-Glutamate (R00734, EC 2.6.1.1, 2.6.1.9). Catalysed by aspartate aminotransferase: L7H23_13630; histidinol-phosphate aminotransferase: hisC.
* L-Arogenate => L-Tyrosine. L-Arogenate + NAD+ <=> L-Tyrosine + CO2 + NADH + H+ (R00732, EC 1.3.1.43). Catalysed by cyclohexadieny/prephenate dehydrogenase: L7H23_10855.
* L-Arogenate => L-Phenylalanine. L-Arogenate <=> L-Phenylalanine + H2O + CO2 (R00691, EC 4.2.1.51). Catalysed by prephenate dehydratase: L7H23_16065.
* D-Ribose 5-phosphate => 5-Phospho-alpha-D-ribose 1-diphosphate. ATP + D-Ribose 5-phosphate <=> AMP + 5-Phospho-alpha-D-ribose 1-diphosphate (R01049, EC 2.7.6.1). Catalysed by ribose-phosphate pyrophosphokinase: L7H23_10310.
* 3-Methyl-2-oxobutanoic acid => alpha-Isopropylmalate. alpha-Isopropylmalate + CoA <=> Acetyl-CoA + 3-Methyl-2-oxobutanoic acid + H2O (R01213, EC 2.3.3.13). Catalysed by 2-isopropylmalate synthase: leuA (L7H23_04655).
* alpha-Isopropylmalate => (2R,3S)-3-Isopropylmalate. (2R,3S)-3-Isopropylmalate <=> alpha-Isopropylmalate (R10170, EC 4.2.1.33). Catalysed by 3-isopropylmalate/(R)-2-methylmalate dehydratase large subunit: leuC; 3-isopropylmalate/(R)-2-methylmalate dehydratase small subunit: leuD.
* (2R,3S)-3-Isopropylmalate => 4-Methyl-2-oxopentanoate. (2R,3S)-3-Isopropylmalate + NAD+ <=> 4-Methyl-2-oxopentanoate + CO2 + NADH + H+ (R10052, EC 1.1.1.85). Catalysed by 3-isopropylmalate dehydrogenase: leuB.
* L-Aspartate <=> Oxaloacetate. L-Aspartate + 2-Oxoglutarate <=> Oxaloacetate + L-Glutamate (R00355, EC 2.6.1.1). Catalysed by aspartate aminotransferase: L7H23_13630.
* L-Aspartate => L-Asparagine. ATP + L-Aspartate + L-Glutamine + H2O <=> AMP + Diphosphate + L-Asparagine + L-Glutamate (R00578, EC 6.3.5.4). Catalysed by asparagine synthase (glutamine-hydrolysing): asnB (L7H23_03815), L7H23_06100.
* L-Glutamate => L-Glutamine. ATP + L-Glutamate + Ammonia <=> ADP + Orthophosphate + L-Glutamine (R00253, EC 6.3.1.2). Catalysed by glutamine synthetase: L7H23_03070, L7H23_03085, glnA (L7H23_13455).
* L-Glutamine => L-Glutamate. 2 L-Glutamate + NADP+ <=> L-Glutamine + 2-Oxoglutarate + NADPH + H+ (R00114, EC 1.4.1.13). Catalysed by glutamate synthase (NADPH) large chain: gltB (L7H23_06585); glutamate synthase (NADPH) small chain: L7H23_06570.
* L-Threonine <=> Glycine. L-Threonine <=> Glycine + Acetaldehyde (R00751, EC 4.1.2.48). Catalysed by threonine aldolase: L7H23_15915.
* Glycine <=> L-Serine. 5,10-Methylenetetrahydrofolate + Glycine + H2O <=> Tetrahydrofolate + L-Serine (R00945, EC 2.1.2.1). Catalysed by glycine hydroxymethyltransferase: L7H23_18275.
* L-Serine => Pyruvate. L-Serine <=> Pyruvate + Ammonia (R00220, EC 4.3.1.17, 4.3.1.19). Catalysed by L-serine dehydratase: L7H23_15075; threonine dehydratase: L7H23_02555, L7H23_14975.
* (S)-1-Pyrroline-5-carboxylate => L-Proline. L-Proline + NAD+ <=> (S)-1-Pyrroline-5-carboxylate + NADH + H+ (R01248, EC 1.5.1.2). Catalysed by pyrroline-5-carboxylate reductase: proC.
* O-Phospho-L-serine => L-Cysteine. O-Phospho-L-serine + Hydrogen sulfide <=> L-Cysteine + Orthophosphate (R07274, EC 2.5.1.47). Catalysed by cysteine synthase: cysK, L7H23_05975.
* L-Phenylalanine => L-Tyrosine. Tetrahydrobiopterin + L-Phenylalanine + Oxygen <=> Dihydrobiopterin + L-Tyrosine + H2O (R01795, EC 1.14.16.1). Catalysed by phenylalanine-4-hydroxylase: phhA (L7H23_13990).
* L-Histidinol => L-Histidine. L-Histidinol + 2 NAD+ + H2O <=> L-Histidine + 2 NADH + 2 H+ (R01158, EC 1.1.1.23). Catalysed by histidinol dehydrogenase: hisD.
* L-Leucine <=> 4-Methyl-2-oxopentanoate. L-Leucine + 2-Oxoglutarate <=> 4-Methyl-2-oxopentanoate + L-Glutamate (R01090, EC 2.6.1.42). Catalysed by branched-chain amino acid aminotransferase: L7H23_02295, L7H23_06980.

[Modules complete in this genome]
* Valine/isoleucine biosynthesis, pyruvate => valine / 2-oxobutanoate => isoleucine (M00019)
* Serine biosynthesis, glycerate-3P => serine (M00020)
* Cysteine biosynthesis, serine => cysteine (M00021)
* Shikimate pathway, phosphoenolpyruvate + erythrose-4P => chorismate (M00022)
* Tryptophan biosynthesis, chorismate => tryptophan (M00023)
* Histidine biosynthesis, PRPP => histidine (M00026)
* Ornithine biosynthesis, glutamate => ornithine (M00028)
* Citrate cycle, first carbon oxidation, oxaloacetate => 2-oxoglutarate (M00010)
* Glycolysis, core module involving three-carbon compounds (M00002)
* PRPP biosynthesis, ribose-5P => PRPP (M00005)
* Pentose phosphate pathway, non-oxidative phase, fructose-6P => ribose-5P (M00007)
* Proline biosynthesis, glutamate => proline (M00015)
* Lysine biosynthesis, succinyl-DAP pathway, aspartate => lysine (M00016)
* Threonine biosynthesis, aspartate => homoserine => threonine (M00018)
* Isoleucine biosynthesis, threonine => 2-oxobutanoate => isoleucine (M00570)
* Leucine biosynthesis, 2-oxoisovalerate => 2-oxoisocaproate (M00432)
* Arginine biosynthesis, ornithine => arginine (M00844)
